Fatty acid biosynthesis in Prochlorococcus marinus subsp. pastoris str. CCMP1986
Subsystem of Model Exported from COBRA Toolbox (segrelab/Prochlorococcus_Model), a genome-scale metabolic model of Prochlorococcus marinus subsp. pastoris str. CCMP1986. It holds 39 reactions and 10 genes.

1. Oleoyl-[acyl-carrier protein] hydrolase (R01706)
   H2O + Hexadecanoyl-(acp) <=> Acyl-carrier protein + Hexadecanoic acid  (cytoplasm)

2. acetyl-CoA:[acyl-carrier-protein] S-acetyltransferase (R01624)
   Acyl-carrier protein + Acetyl_CoA => CoA + Acetyl-(acyl-carrier protein)  (cytoplasm)
   Genes: COBRAProtein43

3. Acyl-[acyl-carrier-protein]:malonyl-[acyl-carrier-protein] C-acyltransferase (R04355)
   Malonyl-(acyl-carrier protein) + Acetyl-(acyl-carrier protein) => CO2 + Acyl-carrier protein + Acetoacetyl-(acp)  (cytoplasm)
   Genes: COBRAProtein43 and COBRAProtein524

4. (3R)-3-Hydroxybutanoyl-[acyl-carrier protein]:NADP+ oxidoreductase (R04533)
   NADP+ + (3R)-3-Hydroxybutanoyl-(acyl-carrier protein) <=> NADPH + H+ + Acetoacetyl-(acp)  (cytoplasm)
   Genes: COBRAProtein175

5. Malonyl-CoA:[acyl-carrier-protein] S-malonyltransferase (R01626)
   Malonyl-CoA + Acyl-carrier protein => CoA + Malonyl-(acyl-carrier protein)  (cytoplasm)
   Genes: COBRAProtein523 and COBRAProtein44 and COBRAProtein524 and COBRAProtein43 and COBRAProtein455

6. dodecanoyl-[acyl-carrier-protein]:malonyl-[acyl-carrier-protein] C-acyltransferase (R04726)
   Malonyl-(acyl-carrier protein) + Dodecanoyl-(acyl-carrier protein) => CO2 + Acyl-carrier protein + 3-Oxotetradecanoyl-(acp)  (cytoplasm)
   Genes: COBRAProtein524

7. (3R)-3-Hydroxytetradecanoyl-[acyl-carrier-protein]:NADP+ oxidoreductase (R04566)
   NADP+ + (3R)-3-Hydroxytetradecanoyl-(acyl-carrier protein) <=> NADPH + H+ + 3-Oxotetradecanoyl-(acp)  (cytoplasm)
   Genes: COBRAProtein175

8. butyryl-[acyl-carrier protein]:malonyl-[acyl-carrier-protein] C-acyltransferase (R04952)
   Malonyl-(acyl-carrier protein) + Butyryl-(acp) => CO2 + Acyl-carrier protein + 3-Oxohexanoyl-(acp)  (cytoplasm)
   Genes: COBRAProtein43 and COBRAProtein524 and COBRAProtein455

9. (3R)-3-Hydroxyhexanoyl-[acyl-carrier-protein]:NADP+ oxidoreductase (R04953)
   NADP+ + (R)-3-Hydroxyhexanoyl-(acp) <=> NADPH + H+ + 3-Oxohexanoyl-(acp)  (cytoplasm)
   Genes: COBRAProtein175

10. hexanoyl-[acyl-carrier protein]:malonyl-[acyl-carrier-protein] C-acyltransferase (R04957)
   Malonyl-(acyl-carrier protein) + Hexanoyl-(acp) => CO2 + Acyl-carrier protein + 3-Oxooctanoyl-(acp)  (cytoplasm)
   Genes: COBRAProtein524

11. (3R)-3-Hydroxyoctanoyl-[acyl-carrier-protein]:NADP+ oxidoreductase (R04536)
   NADP+ + (3R)-3-Hydroxyoctanoyl-(acyl-carrier protein) <=> NADPH + H+ + 3-Oxooctanoyl-(acp)  (cytoplasm)
   Genes: COBRAProtein175

12. Octanoyl-[acyl-carrier protein]:malonyl-[acyl-carrier-protein] C-acyltransferase (R04960)
   Malonyl-(acyl-carrier protein) + Octanoyl-(acp) => CO2 + Acyl-carrier protein + 3-Oxodecanoyl-(acp)  (cytoplasm)
   Genes: COBRAProtein524

13. (3R)-3-Hydroxydecanoyl-[acyl-carrier-protein]:NADP+ oxidoreductase (R04534)
   NADP+ + (3R)-3-Hydroxydecanoyl-(acyl-carrier protein) <=> NADPH + H+ + 3-Oxodecanoyl-(acp)  (cytoplasm)
   Genes: COBRAProtein175

14. Decanoyl-[acyl-carrier protein]:malonyl-[acyl-carrier-protein] C-acyltransferase (R04963)
   Malonyl-(acyl-carrier protein) + Decanoyl-(acp) => CO2 + Acyl-carrier protein + 3-Oxododecanoyl-(acp)  (cytoplasm)
   Genes: COBRAProtein524

15. (3R)-3-Hydroxydodecanoyl-[acyl-carrier-protein]:NADP+ oxidoreductase (R04964)
   NADP+ + (R)-3-Hydroxydodecanoyl-(acp) <=> NADPH + H+ + 3-Oxododecanoyl-(acp)  (cytoplasm)
   Genes: COBRAProtein175

16. Tetradecanoyl-[acyl-carrier protein]:malonyl-[acyl-carrier-protein] C-acyltransferase (R04968)
   Malonyl-(acyl-carrier protein) + Tetradecanoyl-(acp) => CO2 + Acyl-carrier protein + 3-Oxohexadecanoyl-(acp)  (cytoplasm)
   Genes: COBRAProtein524

17. (3R)-3-Hydroxypalmitoyl-[acyl-carrier-protein]:NADP+ oxidoreductase (R04543)
   NADP+ + (3R)-3-Hydroxypalmitoyl-(acyl-carrier protein) <=> NADPH + H+ + 3-Oxohexadecanoyl-(acp)  (cytoplasm)
   Genes: COBRAProtein175

18. 3oxoacyl-acp synthase (c18:0) (R07762)
   Malonyl-(acyl-carrier protein) + Hexadecanoyl-(acp) => CO2 + Acyl-carrier protein + 3-Oxostearoyl-(acp)  (cytoplasm)
   Genes: COBRAProtein524

19. 3oxoacyl-acp reductase (c18:0) (R07763)
   NADPH + H+ + 3-Oxostearoyl-(acp) <=> NADP+ + 3-Hydroxyoctadecanoyl-(acp)  (cytoplasm)
   Genes: COBRAProtein175

20. 3hydroxyacyl-acp dehydratase (c18:0) (R07764)
   3-Hydroxyoctadecanoyl-(acp) <=> H2O + (2E)-Octadecenoyl-(acp)  (cytoplasm)
   Genes: COBRAProtein455

21. rxn07579 (R07765)
   NADH + H+ + (2E)-Octadecenoyl-(acp) <=> NAD+ + Octadecanoyl-(acyl-carrier protein)  (cytoplasm)
   Genes: COBRAProtein115

22. Steroyl desaturase (R03370)
   Oxygen + Reduced ferredoxin + Octadecanoyl-(acyl-carrier protein) => 2 H2O + Oxidized ferredoxin + Oleoyl-[acyl-carrier protein]  (cytoplasm)
   Genes: COBRAProtein546

23. Oleoyl desaturase (Oleoyldesat)
   Oxygen + Reduced ferredoxin + Oleoyl-[acyl-carrier protein] => 2 H2O + Oxidized ferredoxin + Linoleoyl-[acyl-carrier protein]  (cytoplasm)
   Genes: COBRAProtein463

24. fatty-acyl-ACP hydrolase (R08163)
   H2O + Octadecanoyl-(acyl-carrier protein) => Acyl-carrier protein + Octadecanoic_acid  (cytoplasm)
   Genes: COBRAProtein156

25. (3R)-3-Hydroxybutanoyl-[acyl-carrier-protein] hydro-lyase (R04428)
   (3R)-3-Hydroxybutanoyl-(acyl-carrier protein) <=> H2O + But-2-enoyl-(acyl-carrier protein)  (cytoplasm)
   Genes: COBRAProtein455

26. Butyryl-[acyl-carrier protein]:malonyl-CoA C-acyltransferase(decarboxylating, oxoacyl- and enoyl-reducing and thioester-hydrolysing) (R04430)
   NADP+ + Butyryl-(acp) <=> NADPH + H+ + But-2-enoyl-(acyl-carrier protein)  (cytoplasm)
   Genes: COBRAProtein115 and COBRAProtein524 and COBRAProtein43

27. (3R)-3-Hydroxybutanoyl-[acyl-carrier-protein] hydro-lyase (R04535)
   (3R)-3-Hydroxydecanoyl-(acyl-carrier protein) <=> H2O + trans-Dec-2-enoyl-(acp)  (cytoplasm)
   Genes: COBRAProtein455

28. Decanoyl-[acyl-carrier protein]:malonyl-CoA C-acyltransferase(decarboxylating, oxoacyl- and enoyl-reducing and thioester-hydrolysing) (R04962)
   NADP+ + Decanoyl-(acp) <=> NADPH + H+ + trans-Dec-2-enoyl-(acp)  (cytoplasm)
   Genes: COBRAProtein115

29. (3R)-3-Hydroxybutanoyl-[acyl-carrier-protein] hydro-lyase (R04537)
   (3R)-3-Hydroxyoctanoyl-(acyl-carrier protein) <=> H2O + trans-Oct-2-enoyl-(acp)  (cytoplasm)
   Genes: COBRAProtein455

30. Octanoyl-[acyl-carrier protein]:malonyl-CoA C-acyltransferase(decarboxylating, oxoacyl- and enoyl-reducing and thioester-hydrolysing) (R04959)
   NADP+ + Octanoyl-(acp) <=> NADPH + H+ + trans-Oct-2-enoyl-(acp)  (cytoplasm)
   Genes: COBRAProtein115

31. (3R)-3-hydroxypalmitoyl-[acyl-carrier-protein] hydro-lyase (R04544)
   (3R)-3-Hydroxypalmitoyl-(acyl-carrier protein) <=> H2O + trans-Hexadec-2-enoyl-(acp)  (cytoplasm)
   Genes: COBRAProtein455

32. Hexadecanoyl-[acyl-carrier protein:malonyl-CoA C-acyltransferase(decarboxylating, oxoacyl- and enoyl-reducing and thioester-hydrolysing) (R04970)
   NADP+ + Hexadecanoyl-(acp) <=> NADPH + H+ + trans-Hexadec-2-enoyl-(acp)  (cytoplasm)
   Genes: COBRAProtein115

33. (3R)-3-Hydroxypalmitoyl-[acyl-carrier-protein] hydro-lyase (R04568)
   (3R)-3-Hydroxytetradecanoyl-(acyl-carrier protein) <=> H2O + trans-Tetradec-2-enoyl-(acp)  (cytoplasm)
   Genes: COBRAProtein455

34. Tetradecanoyl-[acyl-carrier protein]:malonyl-CoA C-acyltransferase(decarboxylating, oxoacyl- and enoyl-reducing and thioester-hydrolysing) (R04967)
   NADP+ + Tetradecanoyl-(acp) <=> NADPH + H+ + trans-Tetradec-2-enoyl-(acp)  (cytoplasm)
   Genes: COBRAProtein115

35. Dodecanoyl-[acyl-carrier protein]: malonyl-CoA C-acyltransferase(decarboxylating, oxoacyl- and enoyl-reducing and thioester-hydrolysing) (R04725)
   NADP+ + Dodecanoyl-(acyl-carrier protein) <=> NADPH + H+ + trans-Dodec-2-enoyl-(acp)  (cytoplasm)
   Genes: COBRAProtein115

36. (3R)-3-Hydroxybutanoyl-[acyl-carrier-protein] hydro-lyase (R04965)
   (R)-3-Hydroxydodecanoyl-(acp) <=> H2O + trans-Dodec-2-enoyl-(acp)  (cytoplasm)
   Genes: COBRAProtein455

37. (3R)-3-Hydroxybutanoyl-[acyl-carrier-protein] hydro-lyase (R04954)
   (R)-3-Hydroxyhexanoyl-(acp) <=> H2O + trans-Hex-2-enoyl-(acp)  (cytoplasm)
   Genes: COBRAProtein455

38. Hexanoyl-[acyl-carrier protein]:oxoacyl- and enoyl-reducing and thioester-hydrolysing) (R04956)
   NADP+ + Hexanoyl-(acp) <=> NADPH + H+ + trans-Hex-2-enoyl-(acp)  (cytoplasm)
   Genes: COBRAProtein115

39. fatty-acyl-ACP hydrolase (R08159)
   H2O + Tetradecanoyl-(acp) => Acyl-carrier protein + Tetradecanoic acid  (cytoplasm)
   Genes: COBRAProtein156

Genes: COBRAProtein463, COBRAProtein43, COBRAProtein523, COBRAProtein44, COBRAProtein524, COBRAProtein455, COBRAProtein546, COBRAProtein115, COBRAProtein175, COBRAProtein156